P3_C2 (Mvgnu/glyclact): Transport, extracellular
Organism: an organism or community that the file does not name
50 reactions and 40 genes.
The model file names no subsystems; reactions are grouped by the subsystem or pathway that their identifiers have in BiGG, VMH, KEGG or MetaCyc, so a group may be only a fragment of its pathway.

1. 4 aminobutyrate reversible transport in via proton symport (ABUTt2r)
   4-Aminobutanoate [extracellular space] + H+ [extracellular space] => 4-Aminobutanoate [cytosol] + H+ [cytosol]
   Genes: JDLLKACB_00208

2. Acetoacetate transport via proton symport (ACACt2)
   Acetoacetate [extracellular space] + H+ [extracellular space] => Acetoacetate [cytosol] + H+ [cytosol]
   Genes: JDLLKACB_03161

3. Acetaldehyde reversible transport (ACALDt)
   Acetaldehyde [extracellular space] <=> Acetaldehyde [cytosol]
   Genes: none (spontaneous)

4. N-acetyl-D-mannosamine transport via PTS (ACMANApts)
   N-Acetyl-D-mannosamine [extracellular space] + Phosphoenolpyruvate [cytosol] => N-Acetyl-D-mannosamine 6-phosphate [cytosol] + Pyruvate [cytosol]
   Genes: JDLLKACB_00087

5. N-acetylneuraminate proton symport (ACNAMt2)
   N-Acetylneuraminate [extracellular space] + H+ [extracellular space] => N-Acetylneuraminate [cytosol] + H+ [cytosol]
   Genes: JDLLKACB_02488

6. 2 oxoglutarate reversible transport via symport (AKGt2r)
   2-Oxoglutarate [extracellular space] + H+ [extracellular space] => 2-Oxoglutarate [cytosol] + H+ [cytosol]
   Genes: JDLLKACB_02847

7. L arganine reversible transport via proton symport (ARGt2r)
   L-Arginine [extracellular space] + H+ [extracellular space] => L-Arginine [cytosol] + H+ [cytosol]
   Genes: JDLLKACB_03270 or JDLLKACB_03639

8. ARGtiDF (ARGt5r)
   L-Arginine [extracellular space] <=> L-Arginine [cytosol]
   Genes: JDLLKACB_03358

9. Benzoate transport (diffusion) (BZt)
   Benzoate [extracellular space] <=> Benzoate [cytosol]
   Genes: none (spontaneous)

10. L cysteine reversible transport via proton symport (CYSt2r)
   L-Cysteine [extracellular space] + H+ [extracellular space] => L-Cysteine [cytosol] + H+ [cytosol]
   Genes: JDLLKACB_02372

11. Deoxyribose transport via ABC system (DRIBabc)
   ATP [cytosol] + Deoxyribose [extracellular space] + H2O [cytosol] => ADP [cytosol] + Deoxyribose [cytosol] + H+ [cytosol] + Phosphate [cytosol]
   Genes: JDLLKACB_02244 and JDLLKACB_02842 and JDLLKACB_03467

12. D lactate transport via proton symport (D_LACt2)
   H+ [extracellular space] + D-Lactate [extracellular space] => H+ [cytosol] + D-Lactate [cytosol]
   Genes: JDLLKACB_03161

13. Iron  II  transport (FE2t)
   Fe2+ [extracellular space] => Fe2+ [cytosol]
   Genes: JDLLKACB_00985 or JDLLKACB_02070 or JDLLKACB_02116

14. Glyceraldehyde facilitated diffusion (GLYALDt)
   D-Glyceraldehyde [extracellular space] <=> D-Glyceraldehyde [cytosol]
   Genes: JDLLKACB_03356

15. Glycerol transport via channel (GLYCt)
   Glycerol [cytosol] <=> Glycerol [extracellular space]
   Genes: JDLLKACB_01650 or JDLLKACB_03356

16. Glycine reversible transport via proton symport (GLYt2r)
   Glycine [extracellular space] + H+ [extracellular space] => Glycine [cytosol] + H+ [cytosol]
   Genes: JDLLKACB_03418

17. Guanine transport (GUAt)
   Guanine [extracellular space] <=> Guanine [cytosol]
   Genes: JDLLKACB_00463

18. Guanine reversible transport via proton symport (GUAt2r)
   Guanine [extracellular space] + H+ [extracellular space] => Guanine [cytosol] + H+ [cytosol]
   Genes: JDLLKACB_02476

19. H2O transport via diffusion (H2Ot)
   H2O [extracellular space] <=> H2O [cytosol]
   Genes: JDLLKACB_03356 (can also be spontaneous)

20. Hypoxanthine reversible transport via proton symport (HXANt2r)
   H+ [extracellular space] + Hypoxanthine [extracellular space] => H+ [cytosol] + Hypoxanthine [cytosol]
   Genes: JDLLKACB_02476

21. Potassium reversible transport  via proton symport (Kt2r)
   H+ [extracellular space] + Potassium [extracellular space] => H+ [cytosol] + Potassium [cytosol]
   Genes: JDLLKACB_01237 or JDLLKACB_02064 or JDLLKACB_02065 or (JDLLKACB_02064 and JDLLKACB_02065)

22. LYStiDF (LYSt5r)
   L-Lysine [extracellular space] <=> L-Lysine [cytosol]
   Genes: JDLLKACB_03358

23. L lactate reversible transport via proton symport (L_LACt2r)
   H+ [extracellular space] + L-Lactate [extracellular space] => H+ [cytosol] + L-Lactate [cytosol]
   Genes: JDLLKACB_00815 or JDLLKACB_03161

24. Maltotetraose transport via ABC system (MALTTTRabc), EC 3.6.3
   ATP [cytosol] + H2O [cytosol] + Maltotetraose [extracellular space] => ADP [cytosol] + H+ [cytosol] + Maltotetraose [cytosol] + Phosphate [cytosol]
   Genes: JDLLKACB_00571 and JDLLKACB_00572

25. Maltose transport in via proton symport (MALTt2)
   H+ [extracellular space] + Maltose [extracellular space] => H+ [cytosol] + Maltose [cytosol]
   Genes: JDLLKACB_02488

26. D mannose transport in via proton symport (MANt2)
   H+ [extracellular space] + D-Mannose [extracellular space] => H+ [cytosol] + D-Mannose [cytosol]
   Genes: JDLLKACB_02488

27. Sodium transport (uniport) (NAt)
   Sodium [extracellular space] => Sodium [cytosol]
   Genes: JDLLKACB_00155

28. Sodium proton antiporter  HNA is 11 (NAt3_1)
   H+ [extracellular space] + Sodium [cytosol] => H+ [cytosol] + Sodium [extracellular space]
   Genes: JDLLKACB_00647 or JDLLKACB_01041 or JDLLKACB_01910 or JDLLKACB_02878 or JDLLKACB_02879 or JDLLKACB_02882

29. Ammonia reversible transport (NH4t)
   Ammonium [extracellular space] <=> Ammonium [cytosol]
   Genes: JDLLKACB_01414

30. Nmntp (NMNTP)
   H+ [extracellular space] + NMN [extracellular space] => H+ [cytosol] + NMN [cytosol]

31. Ornithine transport via diffusion (ORNt)
   Ornithine [extracellular space] <=> Ornithine [cytosol]
   Genes: JDLLKACB_03358

32. Heme transport (PHEMEt)
   Protoheme [extracellular space] <=> Protoheme [cytosol]
   Genes: JDLLKACB_03660

33. L-phenylalanine transport via diffusion (extracellular to cytosol) (PHEtec)
   L-Phenylalanine [extracellular space] <=> L-Phenylalanine [cytosol]
   Genes: JDLLKACB_03161

34. Pantothenate reversible transport via proton symport (PNTOt2)
   H+ [extracellular space] + (R)-Pantothenate [extracellular space] => H+ [cytosol] + (R)-Pantothenate [cytosol]
   Genes: JDLLKACB_00289

35. L proline reversible transport via proton symport (PROt2r)
   H+ [extracellular space] + L-Proline [extracellular space] => H+ [cytosol] + L-Proline [cytosol]
   Genes: JDLLKACB_00121

36. Pyruvate transport in via proton symport (PYRt2)
   H+ [extracellular space] + Pyruvate [extracellular space] => H+ [cytosol] + Pyruvate [cytosol]
   Genes: JDLLKACB_02911 or JDLLKACB_03161

37. Spermidine transport in via proton antiport (SPMDt3i)
   H+ [extracellular space] + Spermidine [cytosol] => H+ [cytosol] + Spermidine [extracellular space]
   Genes: JDLLKACB_00590

38. Succinate transport via proton symport (SUCCt2r)
   H+ [extracellular space] + Succinate [extracellular space] => H+ [cytosol] + Succinate [cytosol]
   Genes: JDLLKACB_01803

39. Sucrose transport in via proton symport (SUCRt2)
   H+ [extracellular space] + Sucrose [extracellular space] => H+ [cytosol] + Sucrose [cytosol]
   Genes: JDLLKACB_02488

40. Thymidine transport in via sodium symport (THMDt4)
   Sodium [extracellular space] + Thymidine [extracellular space] => Sodium [cytosol] + Thymidine [cytosol]

41. Thymine reversible transport via facilated diffusion (THYMt)
   Thymine [extracellular space] <=> Thymine [cytosol]
   Genes: JDLLKACB_00463

42. L-tyrosine transport (TYRt)
   L-Tyrosine [extracellular space] <=> L-Tyrosine [cytosol]
   Genes: JDLLKACB_03161

43. Uracil transport via facilated diffusion (URAt)
   Uracil [extracellular space] <=> Uracil [cytosol]
   Genes: JDLLKACB_00463

44. Urea transport via facilitate diffusion (UREAt)
   Urea [extracellular space] <=> Urea [cytosol]
   Genes: JDLLKACB_03356

Boundary reactions, extracellular space, both ways: L Arabinitol; Nicotinate; Nitric oxide; D-Xylose.

Boundary reactions, cytosol, both ways: N-Formimidoyl-L-glutamate; Phenylacetaldehyde.

Genes: JDLLKACB_00208, JDLLKACB_03161, JDLLKACB_00087, JDLLKACB_02488, JDLLKACB_02847, JDLLKACB_03270, JDLLKACB_03639, JDLLKACB_03358, JDLLKACB_02372, JDLLKACB_02244, JDLLKACB_02842, JDLLKACB_03467, JDLLKACB_00985, JDLLKACB_02070, JDLLKACB_02116, JDLLKACB_03356, JDLLKACB_01650, JDLLKACB_03418, JDLLKACB_00463, JDLLKACB_02476, JDLLKACB_01237, JDLLKACB_02064, JDLLKACB_02065, JDLLKACB_00815, JDLLKACB_00571, JDLLKACB_00572, JDLLKACB_00155, JDLLKACB_00647, JDLLKACB_01041, JDLLKACB_01910, JDLLKACB_02878, JDLLKACB_02879, JDLLKACB_02882, JDLLKACB_01414, JDLLKACB_03660, JDLLKACB_00289, JDLLKACB_00121, JDLLKACB_02911, JDLLKACB_00590, JDLLKACB_01803